NAD metabolism in Latilactobacillus curvatus
Subsystem of Latilactobacillus_curvatus_ELA214002_testmultiplegenomes (TheMEMOLab/SalmonMicrobialGenomeAtlas_SMGA), a genome-scale metabolic model of Latilactobacillus curvatus. It holds 9 reactions and 5 genes.

1. NAD Kinase (NADK), EC 2.7.1.23
   ATP + NAD+ → ADP + H+ + NADP+  (cytosol)
   Genes: Latilactobacillus_curvatus_ELA214002__testmultiplegenomes.RAST.CDS.1094

2. NAD kinase (dTTP) (NADK2), EC 2.7.1.23
   dTTP + NAD+ → dTDP + H+ + NADP+  (cytosol)
   Genes: Latilactobacillus_curvatus_ELA214002__testmultiplegenomes.RAST.CDS.1094

3. nicotinamide-nucleotide adenylyltransferase (NMNAT), EC 2.7.7.1, 2.7.7.18
   ATP + H+ + NMN → NAD+ + Diphosphate  (cytosol)
   Genes: Latilactobacillus_curvatus_ELA214002__testmultiplegenomes.RAST.CDS.786

4. nicotinamidase (NNAM), EC 3.5.1.19
   H2O + Nicotinamide → Nicotinate + Ammonium  (cytosol)
   Genes: Latilactobacillus_curvatus_ELA214002__testmultiplegenomes.RAST.CDS.1327

5. nicotinic acid mononucleotide pyrophosphorylase (NAMNPP), EC 6.3.4.21
   ATP + H2O + Nicotinate + 5-Phospho-alpha-D-ribose 1-diphosphate → ADP + Nicotinate D-ribonucleotide + phosphate + Diphosphate  (cytosol)
   Genes: Latilactobacillus_curvatus_ELA214002__testmultiplegenomes.RAST.CDS.1515

6. Nicotinate-Nucleotide Adenylyltransferase (NNATr), EC 2.7.7.1, 2.7.7.18
   ATP + H+ + Nicotinate D-ribonucleotide → Deamino-NAD+ + Diphosphate  (cytosol)
   Genes: Latilactobacillus_curvatus_ELA214002__testmultiplegenomes.RAST.CDS.786

7. NAD synthase (nh3) (NADS1), EC 6.3.1.5, 6.3.5.1
   ATP + Deamino-NAD+ + Ammonium → AMP + H+ + NAD+ + Diphosphate  (cytosol)
   Genes: Latilactobacillus_curvatus_ELA214002__testmultiplegenomes.RAST.CDS.1516

8. Nicotinate-nucleotide dimethylbenzimidazole phosphoribosyltransferase (NNDMBRT), EC 2.4.2.21
   5,6-Dimethylbenzimidazole + Nicotinate D-ribonucleotide → N1-(5-Phospho-alpha-D-ribosyl)-5,6-dimethylbenzimidazole + H+ + Nicotinate  (cytosol)

9. NAPRTase (NAPRT), EC 2.4.2.11
   H+ + Nicotinate + 5-Phospho-alpha-D-ribose 1-diphosphate → Nicotinate D-ribonucleotide + Diphosphate  (cytosol)
   Genes: Latilactobacillus_curvatus_ELA214002__testmultiplegenomes.RAST.CDS.1515

Genes: Latilactobacillus_curvatus_ELA214002__testmultiplegenomes.RAST.CDS.1094, Latilactobacillus_curvatus_ELA214002__testmultiplegenomes.RAST.CDS.1516, Latilactobacillus_curvatus_ELA214002__testmultiplegenomes.RAST.CDS.1515, Latilactobacillus_curvatus_ELA214002__testmultiplegenomes.RAST.CDS.786, Latilactobacillus_curvatus_ELA214002__testmultiplegenomes.RAST.CDS.1327